One subsystem of 1261066.4 (emmamglass/bacterialvaginosis_interactions), a genome-scale metabolic model of Gardnerella vaginalis JCP8108: 7 reactions and 7 genes.
The model file names no subsystems; reactions are grouped by the subsystem or pathway that their identifiers have in BiGG, VMH, KEGG or MetaCyc, so a group may be only a fragment of its pathway.
Identifiers like lpl:lp_3556 are KEGG genes, often of other species, which seem to stand in for this genome's matching genes.

reaction | equation | compartment | EC | gene rule | PMID
ATP:D-ribulose 5-phosphotransferase | alpha-D-Ribulose + ATP <-> ADP + H+ + D-Ribulose5-phosphate | cytosol | 2.7.1.16 | lpl:lp_3556 | -
GALU | UTP + Glucose-1-phosphate <-> PPi + UDP-glucose | cytosol | 2.7.7.9 | gvh:HMPREF9231_0746 | -
Xylulokinase | D-Lyxulose + ATP <-> ADP + H+ + D-Xylulose5-phosphate | cytosol | 2.7.1.17 | gvg:HMPREF0421_21244 | -
L-ribulose-5-phosphate 4-epimerase | L-ribulose-5-phosphate <-> D-Xylulose5-phosphate | cytosol | 5.1.3.4 | gvh:HMPREF9231_1182 | -
L-Arabinose aldose-ketose-isomerase | alpha-L-Arabinose <-> L-Ribulose | cytosol | 5.3.1.4 | gvh:HMPREF9231_1181 | -
ATP:L-ribulose 5-phosphotransferase | L-Ribulose + ATP <-> L-ribulose-5-phosphate + ADP + H+ | cytosol | 2.7.1.16 | lpl:lp_3556 | -
2-Dehydro-3-Deoxy-D-Pentonate Glycolaldehyde-Lyase (Pyruvate-Forming) | 2-Dehydro-3-deoxy-D-xylonate <-> Pyruvate + Glycolaldehyde | cytosol | 4.1.2.28 | gvh:HMPREF9231_0874 or est:DN752_12410 | -

Subsystem: Pentose and glucuronate interconversions